One subsystem of Gut microbiome atlas model msp_0839, a genome-scale metabolic model of [Clostridium] sp. CAG:964 (metagenomic species pangenome msp_0839): 33 reactions.
The model file names no subsystems; reactions are grouped by the subsystem or pathway that their identifiers have in BiGG, VMH, KEGG or MetaCyc, so a group may be only a fragment of its pathway.

1. Acetyl-CoA:carbon-dioxide ligase (ADP-forming), EC 6.4.1.2
   ATP + Acetyl-CoA + H2CO3 ⇌ ADP + Phosphate + H+ + Malonyl-CoA  (cytosol)

2. malonyl-ACP:[acyl-carrier-protein] transferase, EC 2.3.1.0, 2.3.1.39, 2.3.1.85, 2.3.1.86
   Malonyl-CoA + ACP ⇌ CoA + Malonyl-acyl-carrierprotein-  (cytosol)

3. Octanoyl-[acyl-carrier protein]:malonyl-[acyl-carrier-protein], EC 2.3.1.41, 2.3.1.85, 2.3.1.86, 2.3.1.179, 2.3.1.180
   H+ + Octanoyl-ACP + Malonyl-acyl-carrierprotein- → CO2 + 3-oxodecanoyl-acp + ACP  (cytosol)

4. (3R)-3-Hydroxydecanoyl-[acyl-carrier-protein]:NADP+ oxidoreductase, EC 1.1.1.100, 2.3.1.85, 2.3.1.86
   NADPH + H+ + 3-oxodecanoyl-acp → NADP + (R)-3-Hydroxydecanoyl-[acyl-carrier protein]  (cytosol)

5. (3R)-3-Hydroxybutanoyl-[acyl-carrier-protein] hydro-lyase, EC 2.3.1.85, 2.3.1.86, 4.2.1.58, 4.2.1.60, 4.2.1.61
   (R)-3-Hydroxydecanoyl-[acyl-carrier protein] ⇌ H2O + (2E)-Decenoyl-[acp]  (cytosol)

6. Decanoyl-[acyl-carrier protein]:malonyl-CoA, EC 1.3.1.9, 2.3.1.86
   NADH + H+ + (2E)-Decenoyl-[acp] → NAD + Decanoyl-ACP  (cytosol)

7. Decanoyl-[acyl-carrier protein]:malonyl-[acyl-carrier-protein], EC 2.3.1.41, 2.3.1.85, 2.3.1.86, 2.3.1.179, 2.3.1.180
   H+ + Decanoyl-ACP + Malonyl-acyl-carrierprotein- → CO2 + 3-oxododecanoyl-acp + ACP  (cytosol)

8. (3R)-3-Hydroxydodecanoyl-[acyl-carrier-protein]:NADP+ oxidoreductase, EC 1.1.1.100, 2.3.1.85, 2.3.1.86
   NADPH + H+ + 3-oxododecanoyl-acp → NADP + D-3-Hydroxydodecanoyl-[acp]  (cytosol)

9. (3R)-3-Hydroxybutanoyl-[acyl-carrier-protein] hydro-lyase, EC 2.3.1.85, 2.3.1.86, 4.2.1.58, 4.2.1.60, 4.2.1.61
   D-3-Hydroxydodecanoyl-[acp] ⇌ H2O + (2E)-Dodecenoyl-[acp]  (cytosol)

10. Dodecanoyl-[acyl-carrier protein]:malonyl-CoA, EC 1.3.1.9, 2.3.1.86
   NADH + H+ + (2E)-Dodecenoyl-[acp] → NAD + Dodecanoyl-ACP  (cytosol)

11. dodecanoyl-[acyl-carrier-protein]:malonyl-[acyl-carrier-protein], EC 2.3.1.41, 2.3.1.85, 2.3.1.86, 2.3.1.179, 2.3.1.180
   H+ + Dodecanoyl-ACP + Malonyl-acyl-carrierprotein- → CO2 + 3-oxotetradecanoyl-acp + ACP  (cytosol)

12. (3R)-3-Hydroxytetradecanoyl-[acyl-carrier-protein]:NADP+, EC 1.1.1.100, 2.3.1.85, 2.3.1.86
   NADPH + H+ + 3-oxotetradecanoyl-acp → NADP + HMA  (cytosol)

13. (3R)-3-Hydroxypalmitoyl-[acyl-carrier-protein] hydro-lyase, EC 2.3.1.85, 2.3.1.86, 4.2.1.61
   HMA ⇌ H2O + (2E)-Tetradecenoyl-[acp]  (cytosol)

14. Tetradecanoyl-[acyl-carrier protein]:malonyl-CoA, EC 1.3.1.9, 2.3.1.86
   NADH + H+ + (2E)-Tetradecenoyl-[acp] → NAD + Myristoyl-ACP  (cytosol)

15. Tetradecanoyl-[acyl-carrier protein]:malonyl-[acyl-carrier-protein], EC 2.3.1.41, 2.3.1.85, 2.3.1.86, 2.3.1.179, 2.3.1.180
   H+ + Myristoyl-ACP + Malonyl-acyl-carrierprotein- → CO2 + 3-oxohexadecanoyl-acp + ACP  (cytosol)

16. (3R)-3-Hydroxypalmitoyl-[acyl-carrier-protein]:NADP+ oxidoreductase, EC 1.1.1.100, 2.3.1.85, 2.3.1.86
   NADPH + H+ + 3-oxohexadecanoyl-acp → NADP + R-3-hydroxypalmitoyl-acyl-carrierprotein-  (cytosol)

17. (3R)-3-Hydroxypalmitoyl-[acyl-carrier-protein] hydro-lyase, EC 2.3.1.85, 2.3.1.86, 4.2.1.61
   R-3-hydroxypalmitoyl-acyl-carrierprotein- ⇌ H2O + (2E)-Hexadecenoyl-[acp]  (cytosol)

18. Hexadecanoyl-[acyl-carrier protein]:malonyl-CoA, EC 1.3.1.9, 2.3.1.86
   NADH + H+ + (2E)-Hexadecenoyl-[acp] → NAD + hexadecanoyl-acp  (cytosol)

19. butyryl-[acyl-carrier protein]:malonyl-[acyl-carrier-protein], EC 2.3.1.41, 2.3.1.85, 2.3.1.86, 2.3.1.179, 2.3.1.180
   H+ + Butyryl-ACP + Malonyl-acyl-carrierprotein- → CO2 + 3-Oxohexanoyl-[acp] + ACP  (cytosol)

20. (3R)-3-Hydroxyhexanoyl-[acyl-carrier-protein]:NADP+ oxidoreductase, EC 1.1.1.100, 2.3.1.85, 2.3.1.86
   NADPH + H+ + 3-Oxohexanoyl-[acp] → NADP + D-3-Hydroxyhexanoyl-[acp]  (cytosol)

21. (3R)-3-Hydroxybutanoyl-[acyl-carrier-protein] hydro-lyase, EC 2.3.1.85, 2.3.1.86, 4.2.1.58
   D-3-Hydroxyhexanoyl-[acp] ⇌ H2O + (2E)-Hexenoyl-[acp]  (cytosol)

22. Hexanoyl-[acyl-carrier protein]:malonyl-CoA, EC 1.3.1.9, 2.3.1.86
   NADH + H+ + (2E)-Hexenoyl-[acp] → NAD + Hexanoyl-ACP  (cytosol)

23. hexanoyl-[acyl-carrier protein]:malonyl-[acyl-carrier-protein], EC 2.3.1.41, 2.3.1.85, 2.3.1.86, 2.3.1.179, 2.3.1.180
   H+ + Hexanoyl-ACP + Malonyl-acyl-carrierprotein- → CO2 + 3-oxooctanoyl-acp + ACP  (cytosol)

24. (3R)-3-Hydroxyoctanoyl-[acyl-carrier-protein]:NADP+ oxidoreductase, EC 1.1.1.100, 2.3.1.85, 2.3.1.86
   NADPH + H+ + 3-oxooctanoyl-acp → NADP + (R)-3-Hydroxyoctanoyl-[acyl-carrier protein]  (cytosol)

25. (3R)-3-Hydroxybutanoyl-[acyl-carrier-protein] hydro-lyase, EC 2.3.1.85, 2.3.1.86, 4.2.1.58, 4.2.1.59, 4.2.1.61
   (R)-3-Hydroxyoctanoyl-[acyl-carrier protein] ⇌ H2O + (2E)-Octenoyl-[acp]  (cytosol)

26. Octanoyl-[acyl-carrier protein]:malonyl-CoA, EC 1.3.1.9, 2.3.1.86
   NADH + H+ + (2E)-Octenoyl-[acp] → NAD + Octanoyl-ACP  (cytosol)

27. Acyl-[acyl-carrier-protein]:malonyl-[acyl-carrier-protein], EC 2.3.1.41, 2.3.1.85, 2.3.1.86, 2.3.1.179, 2.3.1.180
   H+ + Malonyl-acyl-carrierprotein- + Acetyl-ACP → CO2 + Acetoacetyl-ACP + ACP  (cytosol)

28. (3R)-3-Hydroxybutanoyl-[acyl-carrier protein]:NADP+ oxidoreductase, EC 1.1.1.100, 2.3.1.85, 2.3.1.86
   NADP + (R)-3-Hydroxybutanoyl-[acyl-carrier protein] ⇌ NADPH + H+ + Acetoacetyl-ACP  (cytosol)

29. (3R)-3-Hydroxybutanoyl-[acyl-carrier-protein] hydro-lyase, EC 4.2.1.58
   (R)-3-Hydroxybutanoyl-[acyl-carrier protein] ⇌ H2O + But-2-enoyl-[acyl-carrier protein]  (cytosol)

30. Butyryl-[acyl-carrier protein]:malonyl-CoA, EC 1.3.1.9, 2.3.1.86
   NADH + H+ + But-2-enoyl-[acyl-carrier protein] → NAD + Butyryl-ACP  (cytosol)

31. 3oxoacyl-acp reductase (c18:0), EC 1.1.1.100
   NADPH + H+ + 3-Oxostearoyl-[acp] → NADP + 3-Hydroxystearoyl-[acp]  (cytosol)

32. 3hydroxyacyl-acp dehydratase (c18:0), EC 4.2.1.-
   H2O + (2E)-Octadecenoyl-[acp] → 3-Hydroxystearoyl-[acp]  (cytosol)

33. rxn07579, EC 1.3.1.-
   NADH + H+ + (2E)-Octadecenoyl-[acp] → NAD + Stearoyl-[acyl-carrier protein]  (cytosol)

Subsystem: Fatty acid biosynthesis